One subsystem of Nostoc-punctiforme (paromita98/RECONSTRUCTION-OF-GENOME-SCALE-METABOLIC-MODEL), a genome-scale metabolic model of Nostoc punctiforme: 3 reactions.

1. D-mannose-6-phosphate aldose-ketose-isomerase, EC 5.3.1.8
   D-mannose-6-phosphate <-> D-fructose-6-phosphate  (cytosol)
   KEGG R00772; MetaNetX MNXR106679

2. D-Mannose 6-phosphate 1,6-phosphomutase, EC 5.4.2.8, 2.7.5.7
   D-mannose-6-phosphate <-> D-Mannose1-phosphate  (cytosol)
   KEGG R01818; MetaNetX MNXR101729

3. D-mannose-6-phosphate aldose-ketose-isomerase, EC 5.3.1.8
   D-mannose-6-phosphate <-> 6-O-phosphonato-beta-D-fructofuranose  (cytosol)

Subsystem: beta-(1,4)-mannan degradation